Exchange and demand reactions in Lactiplantibacillus plantarum
Subsystem of Lactobacillus plantarum strain LZ206 (Tjmoutinho/Lactobacillus), a genome-scale metabolic model of Lactiplantibacillus plantarum. It holds 98 reactions.

Boundary reactions, extracellular, both ways: H+; L-methionine R-oxide; Pb; Glycine; L-alanylglycine; ala-L-Thr-L; ala-L-glu-L; Salicin; Cd2+; GLUM; D-Fructose; Glycerol-3-phosphate; H2O; L-Glutamate; Na+; Cu2+; D-Mannitol; Cys-Gly; GLCN; NH3; Fe2+; Maltose; Glycerol; Gly-Met; Phosphate; L-Methionine; Choline sulfate; Zn2+; Choline; ala-L-asp-L; Sucrose; Dulcose; Gly-Phe; D-Serine; L-Serine; Xylose; D-Methionine; N-Acetyl-D-glucosamine; Butyro-betaine; Gly-Cys; Ursin; XAN; Gly-Gln; Allantoin; Riboflavin; Sorbitol; D-Alanine; L-Malate; 2-Oxoglutarate; Cytosine; Mg; D-Mannose; Thiamin; L-Lactate; L-Lysine; BET; Gly-Tyr; fe3; Mn2+; Co2+; ARSENOBETAINE; L-Methionine S-oxide; Hg2+; Ala-Leu; gly-asp-L; D-Glucose; TRHL; D-Ribose; HYXN; crotonobetaine; gly-pro-L; Gly-Leu; BIOT; O2; gly-glu-L; Ala-Gln; Uracil; L-Glutamine; met-L-ala-L; gly-asn-L; K+; Ala-His; CELB; CO2; L-Valine; ocdca; Nicotinamide ribonucleotide; Menaquinone 7; L-Isoleucine; Ca2+; Sulfate; Folate; Heme; Spermidine; PAN; Lanosterol; Cl-.

Boundary reactions, cytosol, both ways: Biomass.